Synthesis and degradation of ketone bodies in Corynebacterium kroppenstedtii
Subsystem of 161879.0 (lanl/friendlyNets), a genome-scale metabolic model of Corynebacterium kroppenstedtii. It holds 3 reactions and 3 genes.
The model file names no subsystems; reactions are grouped by the subsystem or pathway that their identifiers have in BiGG, VMH, KEGG or MetaCyc, so a group may be only a fragment of its pathway.

1. (R)-3-Hydroxybutanoate:NAD+ oxidoreductase, EC 1.1.1.30
   (R)-3-Hydroxybutanoate + NAD ⇌ NADH + H+ + Acetoacetate  (cytosol)
   Genes: QRQ65263.1

2. (S)-3-hydroxy-3-methylglutaryl-CoA acetoacetate-lyase (acetyl-CoA-forming), EC 4.1.3.4
   HMG-CoA ⇌ Acetyl-CoA + Acetoacetate  (cytosol)
   Genes: QRQ65867.1

3. acetyl-CoA:acetoacetyl-CoA C-acetyltransferase (thioester-hydrolysing, carboxymethyl-forming), EC 2.3.3.10, 4.1.3.5
   H2O + Acetyl-CoA + Acetoacetyl-CoA → HMG-CoA + CoA + H+  (cytosol)
   Genes: QRQ65938.1

Genes: QRQ65938.1, QRQ65263.1, QRQ65867.1